# Cardiolipin Biosynthesis CL(22:5(7Z,10Z,13Z,16Z,19Z)/20:2(11Z,14Z)/18:2(9Z,12Z)/22:5(7Z,10Z,13Z,16Z,19Z)) (SMP0713793)

Organism: Rattus norvegicus
Category: Metabolite Pathway / Metabolic

## Description
Cardiolipin (CL) is an important component of the inner mitochondrial membrane where it constitutes about 20% of the total lipid composition. It is essential for the optimal function of numerous enzymes that are involved in mitochondrial energy metabolism (Wikipedia). Cardiolipin biosynthesis occurs mainly in the mitochondria, but there also exists an alternative synthesis route for CDP-diacylglycerol that takes place in the endoplasmic reticulum. This second route may supplement this pathway. All membrane-localized enzymes are coloured dark green in the image. First, dihydroxyacetone phosphate (or glycerone phosphate) from glycolysis is used by the cytosolic enzyme glycerol-3-phosphate dehydrogenase [NAD(+)] to synthesize sn-glycerol 3-phosphate. Second, the mitochondrial outer membrane enzyme glycerol-3-phosphate acyltransferase esterifies an acyl-group to the sn-1 position of sn-glycerol 3-phosphate to form 1-acyl-sn-glycerol 3-phosphate (lysophosphatidic acid or LPA). Third, the enzyme 1-acyl-sn-glycerol-3-phosphate acyltransferase converts LPA into phosphatidic acid (PA or 1,2-diacyl-sn-glycerol 3-phosphate) by esterifying an acyl-group to the sn-2 position of the glycerol backbone. PA is then transferred to the inner mitochondrial membrane to continue cardiolipin synthesis. Fourth, magnesium-dependent phosphatidate cytidylyltransferase catalyzes the conversion of PA into CDP-diacylglycerol. Fifth, CDP-diacylglycerol--glycerol-3-phosphate 3-phosphatidyltransferase synthesizes phosphatidylglycerophosphate (PGP). Sixth, phosphatidylglycerophosphatase and protein-tyrosine phosphatase dephosphorylates PGP to form phosphatidylglycerol (PG). Last, cardiolipin synthase catalyzes the synthesis of cardiolipin by transferring a phosphatidyl group from a second CDP-diacylglycerol to PG. It requires a divalent metal cation cofactor.

## References
PMID 15057822, PMID 22673903, PMID 15489334, PMID 15632090